EMBL GEMs Alistipes ihumii AP11: Transport, Outer Membrane
Organism: Alistipes ihumii AP11
6 reactions and 3 genes.
The model file names no subsystems; reactions are grouped by the subsystem or pathway that their identifiers have in BiGG, VMH, KEGG or MetaCyc, so a group may be only a fragment of its pathway.

reaction | equation | compartment | EC | gene rule | PMID
14GLUCANtexi: 1,4-alpha-D-glucan transport via diffusion (extracellular to periplasm) irreversible | 1,4-alpha-D-glucan [extracellular space] => 1,4-alpha-D-glucan [periplasm] | several | 2.4.1.161 | - | -
3MBtex: 3-methylbutanoic acid transport via diffusion (extracellular to periplasm) | 3-Methylbutanoic acid [extracellular space] <=> 3-Methylbutanoic acid [periplasm] | several | - | WP_019246580.1 or WP_019246703.1 | -
4HBZtex: 4-Hydroxybenzoate transport (extracellular) | 4-Hydroxybenzoate [extracellular space] <=> 4-Hydroxybenzoate [periplasm] | several | - | WP_019246580.1 or WP_019246703.1 | -
HPAtex: 4-hydroxyphenylacetate transport via diffusion (extracellular to periplasm) | 4-Hydroxyphenylacetate [extracellular space] <=> 4-Hydroxyphenylacetate [periplasm] | several | - | NQ491_RS01935 [WP_019245033_1] | -
K2L4Atex: KDO(2)-lipid IV A transport via vector (periplasm to extracellular) | KDO(2)-lipid IV(A) [periplasm] => KDO(2)-lipid IV(A) [extracellular space] | several | - | - | -
TOLtex: Toluene  outer membrane porin transport | Toluene [extracellular space] <=> Toluene [periplasm] | several | - | WP_019246580.1 or WP_019246703.1 | -